AGORA2 Helicobacter pylori NQ392: Inositol phosphate metabolism
Organism: Helicobacter pylori NQ392
3 reactions and 4 genes.
Reactions are grouped by the subsystem they have in other AGORA2 strains.

1. Inositol-1, 4, 5-Trisphosphate 3-Kinase (MI145PK)
   ATP + 1D-myo-inositol 1,4,5-trisphosphate(6-) => ADP + H+ + 1D-myo-inositol 1,3,4,5-tetrakisphosphate(8-)  (cytoplasm)
   Genes: WP_000833872.1 or HPNQ392_RS05110

2. myo-Inositol-hexakisphosphate 6-phosphohydrolase (MINOHPPH)
   H2O + myo-inositol hexakisphosphate(12-) <=> myo-inositol 1,3,4,5,6-pentakisphosphate(10-) + phosphate  (cytoplasm)
   Genes: HPNQ392_RS06985

3. ATP:1-phosphatidyl-1D-myo-inositol-4-phosphate 5-phosphotransferase (PMIPPT)
   ATP + 1-phosphatidyl-1D-myo-inositol 4-phosphate(3-) <=> ADP + H+ + phosphatidylinositol 4,5-bisphosphate  (cytoplasm)
   Genes: WP_001164298.1